Transport of unknown mechanism in an organism or community that the file does not name
Subsystem of P3_C2 (Mvgnu/glyclact), a genome-scale metabolic model of an organism or community that the file does not name. It holds 2 reactions.
The model file names no subsystems; reactions are grouped by the subsystem or pathway that their identifiers have in BiGG, VMH, KEGG or MetaCyc, so a group may be only a fragment of its pathway.

1. DH23t
   2,3-Dihydroxybenzoate [cytosol] + H+ [cytosol] -> 2,3-dihydroxybenzoate [extracellular space]

Boundary reactions, cytosol, both ways: Biotin.